One subsystem of biomass (sysbiolux/ISB705MetabolicNetworkModeling), a genome-scale metabolic model of Homo sapiens: 14 reactions and 23 genes.

1. "Hydroxyacylglutathione Hydrolase, Mitochondrial", EC 3.1.2.6
   H2O + S-Lactoylglutathione => Hydrogen Ion + D-Lactic acid + Glutathione  (mitochondrion)
   Genes: HAGH
   KEGG R01736; MetaNetX MNXR100353

2. L-Lactate Dehydrogenase, EC 1.1.1.27
   NAD + L-Lactic acid <=> Hydrogen Ion + NADH + Pyruvic acid  (mitochondrion)
   Genes: LDHA or LDHB or LDHD
   KEGG R00703; MetaNetX MNXR101040

3. Pyruvate Carboxylase, EC 6.4.1.1
   ATP + Hydrogen carbonate + Pyruvic acid => Hydrogen Ion + ADP + Phosphate + Oxalacetic acid  (mitochondrion)
   Genes: PC or PC
   KEGG R00344; MetaNetX MNXR102391

4. Malic Enzyme (NADP), EC 1.1.1.40
   NADP + L-Malic acid => NADPH + CO2 + Pyruvic acid  (cytosol)
   Genes: ME1
   KEGG R00216; MetaNetX MNXR101443

5. D-Lactate Dehydrogenase, EC 1.1.1.28
   NAD + D-Lactic acid <=> Hydrogen Ion + NADH + Pyruvic acid  (cytosol)
   Genes: LDHD or LDHD
   KEGG R00704; MetaNetX MNXR101037

6. "Propane-1, 2-Diol:NADP+ 1-Oxidoreductase", EC 1.1.1.-
   Hydrogen Ion + NADPH + D-Lactaldehyde => NADP + Propylene glycol  (cytosol)
   Genes: AKR7A2 or AKR1B1 or AKR1A1 or AKR1A1
   MetaNetX MNXR103108

7. "Alcohol Dehydrogenase (D-1, 2-Propanediol)", EC 1.1.1.77
   NAD + Propylene glycol => Hydrogen Ion + NADH + D-Lactaldehyde  (cytosol)
   Genes: ADH4 or PTGR3 or ADH1B or ADH5 or ADH7 or (ADH1B and ADH1A) or ADH1A or ADH6 or ADHFE1 or (ADH1B and ADH1C) or (ADH1C and ADH1A) or PTGR3 or ADH1C
   KEGG R03080; MetaNetX MNXR95713

8. Alcohol Dehydrogenase (D-Lactaldehyde)
   NAD + D-Lactaldehyde => Hydrogen Ion + NADH + Pyruvaldehyde  (cytosol)
   Genes: ADH1C or ADHFE1 or (ADH1C and ADH1A) or ADH4 or ADH6 or PTGR3 or (ADH1B and ADH1A) or ADH5 or ADH1A or ADH1B or PTGR3 or ADH7 or (ADH1B and ADH1C)

9. Lactoylglutathione Lyase, EC 4.4.1.5
   Glutathione + Pyruvaldehyde => S-Lactoylglutathione  (cytosol)
   Genes: GLO1
   KEGG R02530; MetaNetX MNXR100355

10. Hydroxyacylglutathione Hydrolase, EC 3.1.2.6
   H2O + S-Lactoylglutathione => Hydrogen Ion + D-Lactic acid + Glutathione  (cytosol)
   Genes: HAGH
   KEGG R01736; MetaNetX MNXR100353

11. (R)-Lactate:Ferricytochrome-C 2-Oxidoreductase, EC 1.1.2.4
   D-Lactic acid [cytosol] + 2 Ferricytochrome C [mitochondrion] => 2 Hydrogen Ion [cytosol] + Pyruvic acid [cytosol] + 2 Ferrocytochrome C [mitochondrion]
   Genes: LDHD or CYB5D1
   KEGG R00197

12. "Malic Enzyme (NADP), Mitochondrial", EC 1.1.1.40
   NADP + L-Malic acid => NADPH + CO2 + Pyruvic acid  (mitochondrion)
   Genes: ME2 or ME3
   KEGG R00216; MetaNetX MNXR101443

13. Methylglyoxal Synthase, EC 4.2.3.3
   Dihydroxyacetone phosphate => Phosphate + Pyruvaldehyde  (cytosol)
   KEGG R01016; MetaNetX MNXR101551

14. Acetyl Coenzyme A Hydrolase, EC 3.1.2.1
   H2O + Acetyl-CoA => Hydrogen Ion + CoA + Acetic acid  (mitochondrion)
   Genes: ACOT12

Genes: ADH4, PTGR3, ADH1B, ADH5, ADH7, ADH1A, ADH6, ADHFE1, ADH1C, HAGH, LDHA, LDHB, LDHD, ME1, ME2, ME3, PC, AKR7A2, AKR1B1, AKR1A1, ACOT12, GLO1, CYB5D1

Subsystem: Pyruvate metabolism